A KEGG organism pathway
Organism: Streptomyces sp. RPA4-5 (Prokaryotes > Bacteria > Actinomycetota > Streptomyces)
Projected from a reference pathway through KEGG orthologs, so not all of it need apply to this organism.

Reaction sequence 1:
Step 1: D-Glyceraldehyde 3-phosphate + Pyruvate <=> 1-Deoxy-D-xylulose 5-phosphate. Pyruvate + D-Glyceraldehyde 3-phosphate <=> 1-Deoxy-D-xylulose 5-phosphate + CO2 (R05636, EC 2.2.1.7). Catalysed by 1-deoxy-D-xylulose-5-phosphate synthase: HEP86_02935, HEP86_30815.
Step 2: 1-Deoxy-D-xylulose 5-phosphate => 2-C-Methyl-D-erythritol 4-phosphate. 2-C-Methyl-D-erythritol 4-phosphate + NADP+ <=> 1-Deoxy-D-xylulose 5-phosphate + NADPH + H+ (R05688, EC 1.1.1.267). Catalysed by 1-deoxy-D-xylulose-5-phosphate reductoisomerase: HEP86_29190.
Step 3: 2-C-Methyl-D-erythritol 4-phosphate => 4-(Cytidine 5'-diphospho)-2-C-methyl-D-erythritol. 2-C-Methyl-D-erythritol 4-phosphate + CTP <=> 4-(Cytidine 5'-diphospho)-2-C-methyl-D-erythritol + Diphosphate (R05633, EC 2.7.7.60). Catalysed by 2-C-methyl-D-erythritol 4-phosphate cytidylyltransferase: HEP86_24020.
Step 4: 4-(Cytidine 5'-diphospho)-2-C-methyl-D-erythritol => 2-Phospho-4-(cytidine 5'-diphospho)-2-C-methyl-D-erythritol. 4-(Cytidine 5'-diphospho)-2-C-methyl-D-erythritol + ATP <=> 2-Phospho-4-(cytidine 5'-diphospho)-2-C-methyl-D-erythritol + ADP (R05634, EC 2.7.1.148). Catalysed by 4-diphosphocytidyl-2-C-methyl-D-erythritol kinase: HEP86_17080.
Step 5: 2-Phospho-4-(cytidine 5'-diphospho)-2-C-methyl-D-erythritol => 2-C-Methyl-D-erythritol 2,4-cyclodiphosphate. 2-Phospho-4-(cytidine 5'-diphospho)-2-C-methyl-D-erythritol <=> 2-C-Methyl-D-erythritol 2,4-cyclodiphosphate + CMP (R05637, EC 4.6.1.12). Catalysed by 2-C-methyl-D-erythritol 2,4-cyclodiphosphate synthase: HEP86_24025.
Step 6: 2-C-Methyl-D-erythritol 2,4-cyclodiphosphate => 1-Hydroxy-2-methyl-2-butenyl 4-diphosphate. 2-C-Methyl-D-erythritol 2,4-cyclodiphosphate + 2 Reduced ferredoxin <=> 1-Hydroxy-2-methyl-2-butenyl 4-diphosphate + H2O + 2 Oxidized ferredoxin (R08689, EC 1.17.7.1). Catalysed by (E)-4-hydroxy-3-methylbut-2-enyl-diphosphate synthase: ispG (HEP86_29200). Alternatively: 1-Hydroxy-2-methyl-2-butenyl 4-diphosphate + H2O + Oxidized flavodoxin <=> 2-C-Methyl-D-erythritol 2,4-cyclodiphosphate + Reduced flavodoxin (R10859, EC 1.17.7.3). Catalysed by (E)-4-hydroxy-3-methylbut-2-enyl-diphosphate synthase: ispG.
Step 7: 1-Hydroxy-2-methyl-2-butenyl 4-diphosphate => Isopentenyl diphosphate. 1-Hydroxy-2-methyl-2-butenyl 4-diphosphate + 2 Reduced ferredoxin + 2 H+ <=> Isopentenyl diphosphate + 2 Oxidized ferredoxin + H2O (R05884, EC 1.17.7.4). Catalysed by 4-hydroxy-3-methylbut-2-en-1-yl diphosphate reductase: HEP86_26265.
Step 8: Isopentenyl diphosphate <=> Dimethylallyl diphosphate (R01123, EC 5.3.3.2). Catalysed by isopentenyl-diphosphate Delta-isomerase: idi (HEP86_33695).

Reaction sequence 2:
Step 1: Dimethylallyl diphosphate + Isopentenyl diphosphate => Geranyl diphosphate. Dimethylallyl diphosphate + Isopentenyl diphosphate <=> Diphosphate + Geranyl diphosphate (R01658, EC 2.5.1.1). Catalysed by geranylgeranyl diphosphate synthase, type I: HEP86_30560, HEP86_33750, HEP86_38580.
Step 2: Geranyl diphosphate + Isopentenyl diphosphate => trans,trans-Farnesyl diphosphate. Geranyl diphosphate + Isopentenyl diphosphate <=> Diphosphate + trans,trans-Farnesyl diphosphate (R02003, EC 2.5.1.10). Catalysed by geranylgeranyl diphosphate synthase, type I: HEP86_30560, HEP86_33750, HEP86_38580.
Step 3: trans,trans-Farnesyl diphosphate + Isopentenyl diphosphate => Geranylgeranyl diphosphate. trans,trans-Farnesyl diphosphate + Isopentenyl diphosphate <=> Diphosphate + Geranylgeranyl diphosphate (R02061, EC 2.5.1.29). Catalysed by geranylgeranyl diphosphate synthase, type I: HEP86_30560, HEP86_33750, HEP86_38580.

Further reactions:
  Acetyl-CoA <=> Acetoacetyl-CoA. 2 Acetyl-CoA <=> CoA + Acetoacetyl-CoA (R00238, EC 2.3.1.9). Catalysed by acetyl-CoA C-acetyltransferase: HEP86_06665, HEP86_16725, HEP86_27745, HEP86_33550.
  trans-Anhydromevalonate 5-phosphate => Isopentenyl phosphate. trans-Anhydromevalonate 5-phosphate <=> Isopentenyl phosphate + CO2 (R12895, EC 4.1.1.126). Catalysed by flavin prenyltransferase: HEP86_18715, HEP86_39215.
  Geranyl diphosphate + Isopentenyl diphosphate => 2-cis,6-trans-Farnesyl diphosphate. Geranyl diphosphate + Isopentenyl diphosphate <=> 2-cis,6-trans-Farnesyl diphosphate + Diphosphate (R08528, EC 2.5.1.68). Catalysed by short-chain Z-isoprenyl diphosphate synthase: HEP86_26090.
  1-Hydroxy-2-methyl-2-butenyl 4-diphosphate => Dimethylallyl diphosphate. Dimethylallyl diphosphate + 2 Oxidized ferredoxin + H2O <=> 1-Hydroxy-2-methyl-2-butenyl 4-diphosphate + 2 Reduced ferredoxin + 2 H+ (R08210, EC 1.17.7.4). Catalysed by 4-hydroxy-3-methylbut-2-en-1-yl diphosphate reductase: HEP86_26265.
  trans,trans-Farnesyl diphosphate => di-trans,poly-cis-Undecaprenyl diphosphate. trans,trans-Farnesyl diphosphate + 8 Isopentenyl diphosphate <=> di-trans,poly-cis-Undecaprenyl diphosphate + 8 Diphosphate (R06447, EC 2.5.1.31). Catalysed by undecaprenyl diphosphate synthase: HEP86_14015.

Compounds on the reference map, across all species:
Pyruvate; Acetyl-CoA; D-Glyceraldehyde 3-phosphate; Isopentenyl diphosphate; Dimethylallyl diphosphate; Acetoacetyl-CoA; Geranyl diphosphate; Geranylgeranyl diphosphate; (S)-3-Hydroxy-3-methylglutaryl-CoA; (R)-Mevalonate; trans,trans-Farnesyl diphosphate; (R)-5-Phosphomevalonate; (2E,6E)-Farnesol; (R)-5-Diphosphomevalonate; all-trans-Hexaprenyl diphosphate; cis-1,4-Polyisoprene; 2-trans,6-trans-Farnesal; all-trans-Nonaprenyl diphosphate; all-trans-Octaprenyl diphosphate; all-trans-Heptaprenyl diphosphate; all-trans-Pentaprenyl diphosphate; Protein C-terminal S-farnesyl-L-cysteine; di-trans,poly-cis-Undecaprenyl diphosphate; Protein C-terminal S-farnesyl-L-cysteine methyl ester; Phytyl diphosphate; ditrans,polycis-Polyprenyl diphosphate; Polyprenol; 2-C-Methyl-D-erythritol 4-phosphate; 4-(Cytidine 5'-diphospho)-2-C-methyl-D-erythritol; 2-Phospho-4-(cytidine 5'-diphospho)-2-C-methyl-D-erythritol; 1-Deoxy-D-xylulose 5-phosphate; 2-C-Methyl-D-erythritol 2,4-cyclodiphosphate; 1-Hydroxy-2-methyl-2-butenyl 4-diphosphate; Isoprene; 2-cis,6-trans-Farnesyl diphosphate; all-trans-Decaprenyl diphosphate; trans,octacis-Decaprenyl diphosphate; Farnesylcysteine; 2-cis,6-cis-Farnesyl diphosphate; tritrans,heptacis-Undecaprenyl diphosphate; trans,polycis-Polyprenyl diphosphate; S-Farnesyl protein; trans,trans-Farnesyl phosphate; Isopentenyl phosphate; (R)-Mevalonate 3-phosphate; (R)-Mevalonate 3,5-bisphosphate; trans-Anhydromevalonate 5-phosphate

The pathway described above: Terpenoid backbone biosynthesis - Streptomyces sp. RPA4-5
KEGG pathway srpa00900
Class: Metabolism > Metabolism of terpenoids and polyketides

Terpenoids, also known as isoprenoids, are a large class of natural products consisting of isoprene (C5) units. There are two biosynthetic pathways, the mevalonate pathway and the non-mevalonate pathway or the MEP/DOXP pathway, for the terpenoid building blocks: isopentenyl diphosphate (IPP) and dimethylallyl diphosphate (DMAPP). The action of prenyltransferases then generates higher-order building blocks: geranyl diphosphate (GPP), farsenyl diphosphate (FPP), and geranylgeranyl diphosphate (GGPP), which are the precursors of monoterpenoids (C10), sesquiterpenoids (C15), and diterpenoids (C20), respectively. Condensation of these building blocks gives rise to the precursors of sterols (C30) and carotenoids (C40). The MEP/DOXP pathway is absent in higher animals and fungi, but in green plants the MEP/DOXP and mevalonate pathways co-exist in separate cellular compartments. The MEP/DOXP pathway, operating in the plastids, is responsible for the formation of essential oil monoterpenes and linalyl acetate, some sesquiterpenes, diterpenes, and carotenoids and phytol. The mevalonate pathway, operating in the cytosol, gives rise to triterpenes, sterols, and most sesquiterpenes.

Modules complete in this genome:
  C10-C20 isoprenoid biosynthesis, bacteria (M00364)
  C10-C20 isoprenoid biosynthesis, archaea (M00365)
  C5 isoprenoid biosynthesis, non-mevalonate pathway (M00096)

Related pathways:
  Glycolysis / Gluconeogenesis; Ubiquinone and other terpenoid-quinone biosynthesis; Cysteine and methionine metabolism; Carotenoid biosynthesis; Sesquiterpenoid and triterpenoid biosynthesis
